Lactobacillus casei A2-362 (Tjmoutinho/Lactobacillus): Glyoxylate and dicarboxylate metabolism
Organism: Lacticaseibacillus casei
7 reactions and 12 genes.
The model file names no subsystems; reactions are grouped by the subsystem or pathway that their identifiers have in BiGG, VMH, KEGG or MetaCyc, so a group may be only a fragment of its pathway.

1. glycine synthase, EC 1.4.4.2, 1.8.1.4, 2.1.2.10
   NAD + Glycine + Tetrahydrofolate ⇌ NADH + CO2 + NH3 + 5-10-Methylenetetrahydrofolate  (cytosol)
   Genes: 1051653_._3_._peg_._1897

2. 4-hydroxy-2-oxoglutarate glyoxylate-lyase (pyruvate-forming), EC 4.1.3.16, 4.1.3.42
   4-Hydroxy-2-oxoglutarate ⇌ Pyruvate + Glyoxalate  (cytosol)
   Genes: ((1051653_._3_._peg_._1253 or 1051653_._3_._peg_._2851 or 1051653_._3_._peg_._324 or 1051653_._3_._peg_._325 or 1051653_._3_._peg_._62) and (1051653_._3_._peg_._1253 or 1051653_._3_._peg_._2851 or 1051653_._3_._peg_._62)) or (1051653_._3_._peg_._1253 or 1051653_._3_._peg_._2851 or 1051653_._3_._peg_._62)

3. Glycolate:NADP+ oxidoreductase, EC 1.1.1.26, 1.1.1.79
   NADP + Glycolate ⇌ NADPH + Glyoxalate + H+  (cytosol)
   Genes: 1051653_._3_._peg_._227 and 1051653_._3_._peg_._227

4. Glycolate:NAD+ oxidoreductase, EC 1.1.1.26, 1.1.1.29, 1.1.99.14
   NAD + Glycolate ⇌ NADH + Glyoxalate + H+  (cytosol)
   Genes: (1051653_._3_._peg_._227 and 1051653_._3_._peg_._227) or 1051653_._3_._peg_._227

5. 2-Phosphoglycolate phosphohydrolase, EC 3.1.3.18
   H2O + 2-Phosphoglycolate → Phosphate + Glycolate  (cytosol)
   Genes: 1051653_._3_._peg_._708

6. hydroxypyruvate carboxy-lyase (glycolaldehyde-forming), EC 4.1.1.40
   H+ + Hydroxypyruvate ⇌ CO2 + Glycolaldehyde  (cytosol)
   Genes: 1051653_._3_._peg_._1282 or 1051653_._3_._peg_._1283 or 1051653_._3_._peg_._1284

7. glycolaldehyde:NAD+ oxidoreductase, EC 1.2.1.21
   H2O + NAD + Glycolaldehyde → NADH + 2 H+ + Glycolate  (cytosol)
   Genes: 1051653_._3_._peg_._2605